A KEGG organism pathway
Organism: Nocardioides sp. L-11A (Prokaryotes > Bacteria > Actinomycetota > Nocardioides)
Genes are placed on KEGG's reference pathway by orthology. The organism may not use every step.

## Reactions
  Formamide => Ammonia. Formamide + H2O <=> Formate + Ammonia (R00524, EC 3.5.1.49). Catalysed by formamidase: QJ852_27035.
  alpha-Aminopropiononitrile => Alanine. alpha-Aminopropiononitrile + 2 H2O <=> Alanine + Ammonia (R03542, EC 3.5.5.1). Catalysed by nitrilase: QJ852_02275, QJ852_22950, QJ852_23500.
  gamma-Amino-gamma-cyanobutanoate => Glutamate. gamma-Amino-gamma-cyanobutanoate + 2 H2O <=> Glutamate + Ammonia (R01887, EC 3.5.5.1). Catalysed by nitrilase: QJ852_02275, QJ852_22950, QJ852_23500.
  L-Asparagine => L-Aspartate. L-Asparagine + H2O <=> L-Aspartate + Ammonia (R00485, EC 3.5.1.1). Catalysed by L-asparaginase: QJ852_21020.
  3-Cyano-L-alanine => gamma-Glutamyl-beta-cyanoalanine. 3-Cyano-L-alanine + L-Glutamate <=> gamma-Glutamyl-beta-cyanoalanine + H2O (R03970, EC 2.3.2.2). Catalysed by gamma-glutamyltranspeptidase / glutathione hydrolase: ggt (QJ852_05660), QJ852_16805, QJ852_22985.
  3-Aminopropiononitrile => gamma-Glutamyl-beta-aminopropiononitrile. 3-Aminopropiononitrile + L-Glutamate <=> gamma-Glutamyl-beta-aminopropiononitrile + H2O (R03971, EC 2.3.2.2). Catalysed by gamma-glutamyltranspeptidase / glutathione hydrolase: ggt, QJ852_16805, QJ852_22985.
  Dhurrin => (S)-4-Hydroxymandelonitrile. Dhurrin + H2O <=> (S)-4-Hydroxymandelonitrile + beta-D-Glucose (R10035, EC 3.2.1.21). Catalysed by beta-glucosidase: QJ852_25495.
  Glycine <=> L-Serine. 5,10-Methylenetetrahydrofolate + Glycine + H2O <=> Tetrahydrofolate + L-Serine (R00945, EC 2.1.2.1). Catalysed by glycine hydroxymethyltransferase: glyA (QJ852_10645), glyA (QJ852_11970), QJ852_12780.
  Prunasin => Mandelonitrile. Prunasin + H2O <=> Mandelonitrile + D-Glucose (R02558, EC 3.2.1.21). Catalysed by beta-glucosidase: QJ852_25495.
  Amygdalin => Prunasin. Prunasin + D-Glucose <=> Amygdalin + H2O (R02985, EC 3.2.1.21). Catalysed by beta-glucosidase: QJ852_25495.
  Lotaustralin => (2R)-2-Hydroxy-2-methylbutanenitrile. Lotaustralin + H2O <=> (2R)-2-Hydroxy-2-methylbutanenitrile + beta-D-Glucose (R10039, EC 3.2.1.21). Catalysed by beta-glucosidase: QJ852_25495.
  Linamarin => Acetone cyanohydrin. Linamarin + H2O <=> Acetone cyanohydrin + beta-D-Glucose (R10040, EC 3.2.1.21). Catalysed by beta-glucosidase: QJ852_25495.

This pathway is Cyanoamino acid metabolism - Nocardioides sp. L-11A.
KEGG pathway nocd00460
Class: Metabolism > Metabolism of other amino acids
